Cardiolipin Biosynthesis CL(i-14:0/17:0/i-17:0/18:2(9Z,11Z)) (SMP0237517, PW239263)

Organism: Homo sapiens
Category: Metabolite Pathway / Metabolic

Summary:
Cardiolipin (CL) is an important component of the inner mitochondrial membrane where it constitutes about 20% of the total lipid composition. It is essential for the optimal function of numerous enzymes that are involved in mitochondrial energy metabolism (Wikipedia). Cardiolipin biosynthesis occurs mainly in the mitochondria, but there also exists an alternative synthesis route for CDP-diacylglycerol that takes place in the endoplasmic reticulum. This second route may supplement this pathway. All membrane-localized enzymes are coloured dark green in the image. First, dihydroxyacetone phosphate (or glycerone phosphate) from glycolysis is used by the cytosolic enzyme glycerol-3-phosphate dehydrogenase [NAD(+)] to synthesize sn-glycerol 3-phosphate. Second, the mitochondrial outer membrane enzyme glycerol-3-phosphate acyltransferase esterifies an acyl-group to the sn-1 position of sn-glycerol 3-phosphate to form 1-acyl-sn-glycerol 3-phosphate (lysophosphatidic acid or LPA). Third, the enzyme 1-acyl-sn-glycerol-3-phosphate acyltransferase converts LPA into phosphatidic acid (PA or 1,2-diacyl-sn-glycerol 3-phosphate) by esterifying an acyl-group to the sn-2 position of the glycerol backbone. PA is then transferred to the inner mitochondrial membrane to continue cardiolipin synthesis. Fourth, magnesium-dependent phosphatidate cytidylyltransferase catalyzes the conversion of PA into CDP-diacylglycerol. Fifth, CDP-diacylglycerol--glycerol-3-phosphate 3-phosphatidyltransferase synthesizes phosphatidylglycerophosphate (PGP). Sixth, phosphatidylglycerophosphatase and protein-tyrosine phosphatase dephosphorylates PGP to form phosphatidylglycerol (PG). Last, cardiolipin synthase catalyzes the synthesis of cardiolipin by transferring a phosphatidyl group from a second CDP-diacylglycerol to PG. It requires a divalent metal cation cofactor.

Reactions among these elements:
1. Dihydroxyacetone phosphate + NADH => Glycerol 3-phosphate + NAD; enzyme: Glycerol-3-phosphate dehydrogenase [NAD(+)], cytoplasmic (GPD1)
2. Isotetradecanoyl-CoA + Glycerol 3-phosphate => Coenzyme A + LysoPA(i-14:0/0:0); enzyme: Glycerol-3-phosphate acyltransferase (GPAM)

Proteins:
Glycerol-3-phosphate dehydrogenase [NAD(+)], cytoplasmic (GPD1, P21695); 1-Acyl-sn-glycerol-3-phosphate acyltransferase epsilon (AGPAT5, Q9NUQ2); Phosphatidate cytidylyltransferase 2 (CDS2, O95674); CDP-diacylglycerol--glycerol-3-phosphate 3-phosphatidyltransferase, mitochondrial (PGS1, Q32NB8); Phosphatidylglycerophosphatase and protein-tyrosine phosphatase 1 (PTPMT1, Q8WUK0); Cardiolipin synthase (CRLS1, Q9UJA2); Glycerol-3-phosphate acyltransferase

Genes in the diagram:
GPAM

Metabolites:
CDP-DG(i-17:0/18:2(9Z,11Z)); Coenzyme A; Cytidine monophosphate; Cytidine triphosphate; Dihydroxyacetone phosphate; Glycerol 3-phosphate; Heptadecanoyl-CoA; Hydrogen Ion; Isotetradecanoyl-CoA; LysoPA(i-14:0/0:0); NAD; NADH; PG(16:0/16:0); Phosphate; Pyrophosphate; Water

References:
PMID 16678169, PMID 21173190, PMID 22409430, PMID 18238778, PMID 24549054, PMID 7772607, PMID 14702039, PMID 17974005